Biotin metabolism in Helicobacter pylori NQ4228
Subsystem of AGORA2 Helicobacter pylori NQ4228, a genome-scale metabolic model of Helicobacter pylori NQ4228, version 2.01. It holds 8 reactions and 8 genes.
Reactions are grouped by the subsystem they have in other AGORA2 strains.

reaction | equation | compartment | EC | gene rule | PMID
AOXSr: 8-amino-7-oxononanoate synthase | L-alanine + proton + Pimeloyl-CoA ⇌ 8-Amino-7-oxononanoate + Carbon dioxide + Coenzyme A | cytoplasm | 2.3.1.47 | - | -
AMAOTr: adenosylmethionine-8-amino-7-oxononanoate transaminase | 8-Amino-7-oxononanoate + S-Adenosyl-L-methionine ⇌ S-Adenosyl-4-methylthio-2-oxobutanoate + 7,8-Diaminononanoate | cytoplasm | 2.6.1.62 | 992025.3.531.peg | -
DBTS: dethiobiotin synthase | ATP + Carbon dioxide + 7,8-Diaminononanoate → ADP + Dethiobiotin + 3 proton + hydrogenphosphate | cytoplasm | 6.3.3.3 | 992025.3.250.peg | -
BTS4: Biotin synthase | S-Adenosyl-L-methionine + Dethiobiotin + Sulfur → Biotin + 5-Deoxyadenosine + proton + L-methionine | cytoplasm | 2.8.1.6 | 992025.3.1641.peg | -
BSORx: Biotin sulfoxide reductase | d-biotin d-sulfoxide + proton + Nicotinamide adenine dinucleotide - reduced → Biotin + Water + Nicotinamide adenine dinucleotide | cytoplasm | 1.-.-.- | DV45_RS05910 or WP_000028320.1 | -
BSORy: Biotin sulfoxide reductase | d-biotin d-sulfoxide + proton + Nicotinamide adenine dinucleotide phosphate - reduced → Biotin + Water + Nicotinamide adenine dinucleotide phosphate | cytoplasm | 1.-.-.- | DV45_RS05910 or WP_000028320.1 | -
BTNCLi: biotin-carboxyl-carrier-protein:carbon-dioxide ligase (ADP-forming) | Holocarboxylase (biotin covalent bound to Lys residue of apoC) + ATP + Bicarbonate → ADP + Carboxybiotin-carboxyl-carrier protein + proton + hydrogenphosphate | cytoplasm | - | unknown gene and DV45_RS05730 and DV45_RS05725 and unknown gene | -
MALCOAMT: Malonyl-CoA methyltransferase BioC | S-Adenosyl-L-methionine + Malonyl-CoA → S-Adenosyl-L-homocysteine + Malonyl-CoA methyl ester | cytoplasm | 2.1.1.197 | 992025.3.1502_2.peg | -

Genes: 992025.3.531.peg, DV45_RS05910, WP_000028320.1, DV45_RS05730, DV45_RS05725, 992025.3.1641.peg, 992025.3.250.peg, 992025.3.1502_2.peg